Metabolic pathways - Saccharopolyspora erythraea (part 5 of 10)
KEGG pathway sen01100
Organism: Saccharopolyspora erythraea (Prokaryotes > Bacteria > Actinomycetota > Saccharopolyspora)
Derived from the reference map by orthology, which does not show that the pathway is active here.

[F420 biosynthesis, archaea (module M00378, partly present)]
4. (2S)-Lactyl-2-diphospho-5'-guanosine + 7,8-Didemethyl-8-hydroxy-5-deazariboflavin <=> Coenzyme F420-0. 7,8-Didemethyl-8-hydroxy-5-deazariboflavin + (2S)-Lactyl-2-diphospho-5'-guanosine <=> Coenzyme F420-0 + GMP (R09398, EC 2.7.8.28). Catalysed by LPPG:FO 2-phospho-L-lactate transferase: SACE_6466.
5. Coenzyme F420-0 <=> Coenzyme F420-1. Coenzyme F420-0 + GTP + L-Glutamate <=> Coenzyme F420-1 + GDP + Orthophosphate (R09399, EC 6.3.2.31). Catalysed by dehydro coenzyme F420 reductase / coenzyme F420-0:L-glutamate ligase / coenzyme F420-1:gamma-L-glutamate ligase: SACE_6467.
6. Coenzyme F420-1 <=> Coenzyme F420. Coenzyme F420-1 + GTP + L-Glutamate <=> Coenzyme F420 + GDP + Orthophosphate (R09400, EC 6.3.2.34). Catalysed by dehydro coenzyme F420 reductase / coenzyme F420-0:L-glutamate ligase / coenzyme F420-1:gamma-L-glutamate ligase: SACE_6467.

[Purine degradation, xanthine => urea (module M00546, partly present)]
1. Xanthine <=> Urate. Reaction R02103 (xdhA, SACE_4468, SACE_4618, xdhB, yagS, SACE_4619, SACE_3091, SACE_4466), as in step 7 of module M00958.
2. Urate <=> 5-Hydroxyisourate. Urate + Oxygen + H2O <=> 5-Hydroxyisourate + Hydrogen peroxide (R02106, EC 1.7.3.3). Catalysed by urate oxidase: SACE_6736. Alternatively: Urate + NADH + H+ + Oxygen <=> 5-Hydroxyisourate + NAD+ + H2O (R09514, EC 1.14.13.113). Catalysed by FAD-dependent urate hydroxylase: SACE_3918.
3. 5-Hydroxyisourate <=> 5-Hydroxy-2-oxo-4-ureido-2,5-dihydro-1H-imidazole-5-carboxylate. 5-Hydroxyisourate + H2O <=> 5-Hydroxy-2-oxo-4-ureido-2,5-dihydro-1H-imidazole-5-carboxylate (R06601, EC 3.5.2.17). Catalysed by 5-hydroxyisourate hydrolase: SACE_6735.
4. 5-Hydroxy-2-oxo-4-ureido-2,5-dihydro-1H-imidazole-5-carboxylate <=> (S)-Allantoin. 5-Hydroxy-2-oxo-4-ureido-2,5-dihydro-1H-imidazole-5-carboxylate <=> (S)-Allantoin + CO2 (R06604, EC 4.1.1.97). Catalysed by 2-oxo-4-hydroxy-4-carboxy-5-ureidoimidazoline decarboxylase: SACE_6734.
5. (S)-Allantoin <=> Allantoate. (S)-Allantoin + H2O <=> Allantoate (R02425, EC 3.5.2.5). Catalysed by allantoinase: SACE_6727.
6. Allantoate <=> Urea. Reaction R02422. No gene is listed for this step.

[Thiamine biosynthesis, prokaryotes, AIR (+ DXP/glycine) => TMP/TPP (module M00895, partly present)]
1. Sulfur-carrier protein <=> Adenylyl-[sulfur-carrier protein]. Reaction R07459. No gene is listed for this step.
2. Adenylyl-[sulfur-carrier protein] <=> Thiocarboxy-[sulfur-carrier protein]. Reaction R07461. No gene is listed for this step.
3. New starting compound: Glycine <=> Iminoglycine. Glycine + Oxygen <=> Iminoglycine + Hydrogen peroxide (R07463, EC 1.4.3.19). Catalysed by glycine oxidase: SACE_0506.
4. 1-Deoxy-D-xylulose 5-phosphate + Iminoglycine + Thiocarboxy-[sulfur-carrier protein] <=> 2-[(2R,5Z)-2-Carboxy-4-methylthiazol-5(2H)-ylidene]ethyl phosphate. 1-Deoxy-D-xylulose 5-phosphate + Iminoglycine + Thiocarboxy-[sulfur-carrier protein] <=> 2-[(2R,5Z)-2-Carboxy-4-methylthiazol-5(2H)-ylidene]ethyl phosphate + Sulfur-carrier protein + 2 H2O (R10247, EC 2.8.1.10). Catalysed by thiazole synthase: thiG (SACE_0508).
5. 2-[(2R,5Z)-2-Carboxy-4-methylthiazol-5(2H)-ylidene]ethyl phosphate <=> 2-(2-Carboxy-4-methylthiazol-5-yl)ethyl phosphate. Reaction R09977. No gene is listed for this step.
6. New starting compound: Aminoimidazole ribotide <=> 4-Amino-2-methyl-5-(phosphooxymethyl)pyrimidine. Aminoimidazole ribotide + S-Adenosyl-L-methionine <=> 4-Amino-2-methyl-5-(phosphooxymethyl)pyrimidine + 5'-Deoxyadenosine + L-Methionine + Formate + CO (R03472, EC 4.1.99.17). Catalysed by phosphomethylpyrimidine synthase: thiC (SACE_0511).
7. 4-Amino-2-methyl-5-(phosphooxymethyl)pyrimidine <=> 4-Amino-5-hydroxymethyl-2-methylpyrimidine diphosphate. ATP + 4-Amino-2-methyl-5-(phosphooxymethyl)pyrimidine <=> ADP + 4-Amino-5-hydroxymethyl-2-methylpyrimidine diphosphate (R04509, EC 2.7.4.7). Catalysed by hydroxymethylpyrimidine/phosphomethylpyrimidine kinase: thiD (SACE_0510), thiD (SACE_1297).
8. 4-Amino-5-hydroxymethyl-2-methylpyrimidine diphosphate + 2-(2-Carboxy-4-methylthiazol-5-yl)ethyl phosphate <=> Thiamin monophosphate. 4-Amino-5-hydroxymethyl-2-methylpyrimidine diphosphate + 2-(2-Carboxy-4-methylthiazol-5-yl)ethyl phosphate <=> Thiamin monophosphate + Diphosphate + CO2 (R10712, EC 2.5.1.3). Catalysed by thiamine-phosphate pyrophosphorylase: thiE (SACE_0505).
9. Thiamin monophosphate <=> Thiamin diphosphate. ATP + Thiamin monophosphate <=> ADP + Thiamin diphosphate (R00617, EC 2.7.4.16). Catalysed by thiamine-monophosphate kinase: thiL (SACE_6127).

[Pyrimidine deoxyribonucleotide biosynthesis, UDP => dTTP (module M00938, partly present)]
1. UDP <=> dUDP. Reaction R02018 (nrdA, SACE_1764, SACE_0591, nrdB), as in step 7 of module M00053.
2. dUDP <=> dUTP. Reaction R02331 (ndk), as in step 8 of module M00053.
3. dUTP <=> dUMP. Reaction R02100. No gene is listed for this step.
4. dUMP <=> dTMP. 5,10-Methylenetetrahydrofolate + dUMP + NADPH + H+ <=> Tetrahydrofolate + dTMP + NADP+ (R06613, EC 2.1.1.148). Catalysed by thymidylate synthase (FAD): thyX (SACE_5902).
5. dTMP <=> dTDP. ATP + dTMP <=> ADP + dTDP (R02094, EC 2.7.4.9). Catalysed by dTMP kinase: tmk (SACE_6448).
6. dTDP <=> dTTP. ATP + dTDP <=> ADP + dTTP (R02093, EC 2.7.4.6). Catalysed by nucleoside-diphosphate kinase: ndk.

[Betaine degradation, bacteria, betaine => pyruvate (module M00975, partly present)]
1. Betaine <=> N,N-Dimethylglycine. Reaction R13016. No gene is listed for this step.
2. N,N-Dimethylglycine <=> Sarcosine. N,N-Dimethylglycine + Tetrahydrofolate + Oxygen <=> Sarcosine + 5,10-Methylenetetrahydrofolate + Hydrogen peroxide (R01564, EC 1.5.3.10). Catalysed by dimethylglycine oxidase: SACE_3149, SACE_4496, SACE_5616.
3. Sarcosine <=> Glycine. Sarcosine + H2O + Oxygen <=> Glycine + Formaldehyde + Hydrogen peroxide (R00610, EC 1.5.3.1). Catalysed by sarcosine oxidase: soxA2 (SACE_2963); sarcosine oxidase, subunit alpha: soxA (SACE_4492), soxA (SACE_5612); sarcosine oxidase, subunit beta: soxB (SACE_4494), soxB (SACE_5614); sarcosine oxidase, subunit delta: soxD (SACE_4493), soxD (SACE_5613); sarcosine oxidase, subunit gamma: soxG (SACE_4491), soxG (SACE_5611). Alternatively: Sarcosine + Tetrahydrofolate + Oxygen <=> Glycine + 5,10-Methylenetetrahydrofolate + Hydrogen peroxide (R12967, EC 1.5.3.24). Catalysed by sarcosine oxidase, subunit alpha: soxA; sarcosine oxidase, subunit beta: soxB; sarcosine oxidase, subunit delta: soxD; sarcosine oxidase, subunit gamma: soxG.
4. Glycine <=> L-Serine. Reaction R00945 (glyA2), as in step 1 of module M00140.
5. L-Serine <=> Pyruvate. L-Serine <=> Pyruvate + Ammonia (R00220, EC 4.3.1.17, 4.3.1.19). Catalysed by L-serine dehydratase: sdaA (SACE_4501), sdaA (SACE_6377); threonine dehydratase: ilvA (SACE_0904), ilvA (SACE_4356).

[NAD biosynthesis, tryptophan => quinolinate => NAD (module M00912, partly present)]
1. L-Tryptophan <=> L-Formylkynurenine. L-Tryptophan + Oxygen <=> L-Formylkynurenine (R00678, EC 1.13.11.11). Catalysed by tryptophan 2,3-dioxygenase: SACE_4055.
2. L-Formylkynurenine <=> L-Kynurenine. Reaction R01959. No gene is listed for this step.
3. L-Kynurenine <=> 3-Hydroxy-L-kynurenine. Reaction R01960. No gene is listed for this step.
4. 3-Hydroxy-L-kynurenine <=> 3-Hydroxyanthranilate. 3-Hydroxy-L-kynurenine + H2O <=> 3-Hydroxyanthranilate + L-Alanine (R02668, EC 3.7.1.3). Catalysed by kynureninase: SACE_0279, SACE_4057.
5. 3-Hydroxyanthranilate <=> 2-Amino-3-carboxymuconate semialdehyde. Reaction R02665. No gene is listed for this step.
6. 2-Amino-3-carboxymuconate semialdehyde <=> Quinolinate. Quinolinate + H2O <=> 2-Amino-3-carboxymuconate semialdehyde (R04293). Non-enzymatic.
7. Quinolinate <=> Nicotinate D-ribonucleotide. Reaction R03348 (nadC), as in step 3 of module M00115.
8. Nicotinate D-ribonucleotide <=> Deamino-NAD+. Reaction R03005 (nadD), as in step 4 of module M00115.
9. Deamino-NAD+ <=> NAD+. Reaction R00257 (nadE), as in step 5 of module M00115.

[Methylcitrate cycle (module M00982, partly present)]
1. Oxaloacetate + Propanoyl-CoA <=> 2-Methylcitrate. Reaction R00931. No gene is listed for this step.
2. 2-Methylcitrate <=> 2-Methyl-trans-aconitate. Reaction R11263. No gene is listed for this step.
3. 2-Methyl-trans-aconitate <=> (Z)-But-2-ene-1,2,3-tricarboxylate. Reaction R11264. No gene is listed for this step.
4. (Z)-But-2-ene-1,2,3-tricarboxylate <=> (2S,3R)-3-Hydroxybutane-1,2,3-tricarboxylate. (2S,3R)-3-Hydroxybutane-1,2,3-tricarboxylate <=> (Z)-But-2-ene-1,2,3-tricarboxylate + H2O (R04425, EC 4.2.1.99). Catalysed by aconitate hydratase A / 2-methylisocitrate dehydratase: acn, acnA.
5. (2S,3R)-3-Hydroxybutane-1,2,3-tricarboxylate <=> Succinate. (2S,3R)-3-Hydroxybutane-1,2,3-tricarboxylate <=> Pyruvate + Succinate (R00409, EC 4.1.3.30). Catalysed by isocitrate/methylisocitrate lyase: aceA.
6. Succinate <=> Fumarate. Reaction R02164 (sdhA1, sdhA, sdhB1, sdhB, sdhC, SACE_6583), as in step 8 of module M00009.
7. Fumarate <=> (S)-Malate. Reaction R01082 (fumB, fumC), as in step 9 of module M00009.
8. (S)-Malate <=> Oxaloacetate. Reaction R00342 (mdh), as in step 10 of module M00009.

[Pyrimidine degradation, uracil => beta-alanine, thymine => 3-aminoisobutanoate (module M00046, partly present)]
1. Uracil <=> 5,6-Dihydrouracil. Reaction R00978 or R00977. No gene is listed for this step.
2. 5,6-Dihydrouracil <=> 3-Ureidopropionate. 5,6-Dihydrouracil + H2O <=> 3-Ureidopropionate (R02269, EC 3.5.2.2). Catalysed by dihydropyrimidinase: pydB (SACE_3419).
3. 3-Ureidopropionate <=> beta-Alanine. 3-Ureidopropionate + H2O <=> beta-Alanine + CO2 + Ammonia (R00905, EC 3.5.1.6). Catalysed by beta-ureidopropionase: SACE_3417; beta-ureidopropionase / N-carbamoyl-L-amino-acid hydrolase: SACE_6405.
4. New starting compound: Thymine <=> (R)-5,6-Dihydrothymine. Reaction R01415 or R11026. No gene is listed for this step.
5. (R)-5,6-Dihydrothymine <=> (R)-3-Ureidoisobutyrate. (R)-5,6-Dihydrothymine + H2O <=> (R)-3-Ureidoisobutyrate (R03055, EC 3.5.2.2). Catalysed by dihydropyrimidinase: pydB.
6. (R)-3-Ureidoisobutyrate <=> (R)-3-Amino-2-methylpropanoate. (R)-3-Ureidoisobutyrate + H2O <=> (R)-3-Amino-2-methylpropanoate + CO2 + Ammonia (R04666, EC 3.5.1.6). Catalysed by beta-ureidopropionase: SACE_3417; beta-ureidopropionase / N-carbamoyl-L-amino-acid hydrolase: SACE_6405.

[Tyrosine degradation, tyrosine => homogentisate (module M00044, partly present)]
1. L-Tyrosine <=> 3-(4-Hydroxyphenyl)pyruvate. L-Tyrosine + 2-Oxoglutarate <=> 3-(4-Hydroxyphenyl)pyruvate + L-Glutamate (R00734, EC 2.6.1.1, 2.6.1.9). Catalysed by aspartate aminotransferase: aspC (SACE_6874); histidinol-phosphate aminotransferase: hisC2, cobC, hisC-1.
2. 3-(4-Hydroxyphenyl)pyruvate <=> Homogentisate. 3-(4-Hydroxyphenyl)pyruvate + Oxygen <=> Homogentisate + CO2 (R02521, EC 1.13.11.27). Catalysed by 4-hydroxyphenylpyruvate dioxygenase: hpd3 (SACE_0905).
3. Homogentisate <=> 4-Maleylacetoacetate. Homogentisate + Oxygen <=> 4-Maleylacetoacetate (R02519, EC 1.13.11.5). Catalysed by homogentisate 1,2-dioxygenase: hmgA (SACE_3944).
4. 4-Maleylacetoacetate <=> 4-Fumarylacetoacetate. Reaction R03181. No gene is listed for this step.
5. 4-Fumarylacetoacetate <=> Acetoacetate + Fumarate. Acetoacetate + Fumarate <=> 4-Fumarylacetoacetate + H2O (R01364, EC 3.7.1.2). Catalysed by fumarylacetoacetase: fahA (SACE_0136), fahA (SACE_3942).

[Benzoate degradation, benzoate => catechol / methylbenzoate => methylcatechol (module M00551, partly present)]
1. Benzoate <=> (1R,6S)-1,6-Dihydroxycyclohexa-2,4-diene-1-carboxylate. Benzoate + NADH + H+ + Oxygen <=> (1R,6S)-1,6-Dihydroxycyclohexa-2,4-diene-1-carboxylate + NAD+ (R05621, EC 1.14.12.10). Catalysed by benzoate/toluate 1,2-dioxygenase subunit alpha: benA (SACE_4379); benzoate/toluate 1,2-dioxygenase subunit beta: benB (SACE_4378); benzoate/toluate 1,2-dioxygenase reductase component: SACE_4377.
2. (1R,6S)-1,6-Dihydroxycyclohexa-2,4-diene-1-carboxylate <=> Catechol. Reaction R00813. No gene is listed for this step.
3. New starting compound: Toluate <=> cis-1,2-Dihydroxy-4-methylcyclohexa-3,5-diene-1-carboxylate. Toluate + Oxygen + NADH + H+ <=> cis-1,2-Dihydroxy-4-methylcyclohexa-3,5-diene-1-carboxylate + NAD+ (R05290, EC 1.14.12.-). Catalysed by benzoate/toluate 1,2-dioxygenase subunit alpha: benA; benzoate/toluate 1,2-dioxygenase subunit beta: benB; benzoate/toluate 1,2-dioxygenase reductase component: SACE_4377.
4. cis-1,2-Dihydroxy-4-methylcyclohexa-3,5-diene-1-carboxylate <=> 4-Methylcatechol. Reaction R05292. No gene is listed for this step.
5. New starting compound: o-Toluate <=> 1,2-Dihydroxy-6-methylcyclohexa-3,5-dienecarboxylate. o-Toluate + Oxygen + NADH + H+ <=> 1,2-Dihydroxy-6-methylcyclohexa-3,5-dienecarboxylate + NAD+ (R05428, EC 1.14.12.-). Catalysed by benzoate/toluate 1,2-dioxygenase subunit alpha: benA; benzoate/toluate 1,2-dioxygenase subunit beta: benB; benzoate/toluate 1,2-dioxygenase reductase component: SACE_4377.
6. 1,2-Dihydroxy-6-methylcyclohexa-3,5-dienecarboxylate <=> 2,3-Dihydroxytoluene. Reaction R05314. No gene is listed for this step.
7. New starting compound: m-Methylbenzoate <=> 1,6-Dihydroxy-5-methylcyclohexa-2,4-dienecarboxylate. m-Methylbenzoate + NADH + Oxygen + H+ <=> 1,6-Dihydroxy-5-methylcyclohexa-2,4-dienecarboxylate + NAD+ (R05665, EC 1.14.12.-). Catalysed by benzoate/toluate 1,2-dioxygenase subunit alpha: benA; benzoate/toluate 1,2-dioxygenase subunit beta: benB; benzoate/toluate 1,2-dioxygenase reductase component: SACE_4377.
8. 1,6-Dihydroxy-5-methylcyclohexa-2,4-dienecarboxylate <=> 2,3-Dihydroxytoluene. Reaction R05309. No gene is listed for this step.

[Fatty acid biosynthesis, initiation (module M00082, partly present)]
1. Acetyl-CoA <=> Malonyl-CoA. ATP + Acetyl-CoA + HCO3- <=> ADP + Orthophosphate + Malonyl-CoA (R00742, EC 6.4.1.2). Catalysed by acetyl-CoA carboxylase, biotin carboxylase subunit: SACE_0028; acetyl-CoA carboxylase biotin carboxyl carrier protein: SACE_0027, SACE_5182, SACE_6428; acetyl-CoA/propionyl-CoA/long-chain acyl-CoA carboxylase, biotin carboxylase, biotin carboxyl carrier protein: SACE_3400, SACE_6509.
2. Malonyl-CoA <=> Malonyl-[acyl-carrier protein]. Malonyl-CoA + Acyl-carrier protein <=> CoA + Malonyl-[acyl-carrier protein] (R01626, EC 2.3.1.39). Catalysed by [acyl-carrier-protein] S-malonyltransferase: fabD (SACE_1526).
3. From the substrate of step 1: Acetyl-CoA <=> Acetyl-[acyl-carrier protein]. Reaction R01624. No gene is listed for this step.
4. Acetyl-[acyl-carrier protein] + Malonyl-[acyl-carrier protein] <=> Acetoacetyl-[acp]. Acetyl-[acyl-carrier protein] + Malonyl-[acyl-carrier protein] <=> Acetoacetyl-[acp] + CO2 + Acyl-carrier protein (R04355, EC 2.3.1.179). Catalysed by 3-oxoacyl-[acyl-carrier-protein] synthase II: fabF (SACE_0606), fabF (SACE_1523), SACE_2968, SACE_4133, pteA1 (SACE_4574), fabF (SACE_5538), SACE_5946.
* Alternative to steps 3-4: Acetyl-CoA + Malonyl-[acyl-carrier protein] <=> Acetoacetyl-[acp]. Acetyl-CoA + Malonyl-[acyl-carrier protein] <=> Acetoacetyl-[acp] + CoA + CO2 (R10707, EC 2.3.1.180). Catalysed by 3-oxoacyl-[acyl-carrier-protein] synthase III: SACE_1525, fabH5 (SACE_3466), fabH5 (SACE_4567), SACE_5540.

[Ketone body biosynthesis, acetyl-CoA => acetoacetate/3-hydroxybutyrate/acetone (module M00088, partly present)]
1. Acetyl-CoA <=> Acetoacetyl-CoA. Reaction R00238 (fadA3, mmgA, fadA6, catF, fadA4, fadA, SACE_7304, SACE_1824), as in step 28 of module M00087.
2. Acetoacetyl-CoA + Acetyl-CoA <=> (S)-3-Hydroxy-3-methylglutaryl-CoA. Reaction R01978. No gene is listed for this step.
3. (S)-3-Hydroxy-3-methylglutaryl-CoA <=> Acetoacetate + Acetyl-CoA. Reaction R01360 (SACE_3041, SACE_4360, hmgL), as in step 8 of module M00036.
4. Acetoacetate <=> (R)-3-Hydroxybutanoate. (R)-3-Hydroxybutanoate + NAD+ <=> Acetoacetate + NADH + H+ (R01361, EC 1.1.1.30). Catalysed by 3-hydroxybutyrate dehydrogenase: SACE_3718, SACE_6685.
5. From the product of step 3: Acetoacetate <=> Acetone. Acetoacetate <=> Acetone + CO2 (R01366, EC 4.1.1.4). Catalysed by acetoacetate decarboxylase: adc (SACE_5407).

[Ergothioneine biosynthesis, bacteria, histidine => ergothioneine (module M01062, partly present)]
1. L-Glutamate + L-Cysteine <=> gamma-L-Glutamyl-L-cysteine. ATP + L-Glutamate + L-Cysteine <=> ADP + Orthophosphate + gamma-L-Glutamyl-L-cysteine (R00894, EC 6.3.2.2). Catalysed by glutamate---cysteine ligase: gshA (SACE_3826); glutamate---cysteine ligase / carboxylate-amine ligase: SACE_2909, SACE_4171.
2. New starting compound: L-Histidine <=> Hercynine. L-Histidine + 3 S-Adenosyl-L-methionine + H+ <=> Hercynine + 3 S-Adenosyl-L-homocysteine (R01169, EC 2.1.1.44). Catalysed by L-histidine Nalpha-methyltransferase: SACE_3823.
3. gamma-L-Glutamyl-L-cysteine + Hercynine <=> gamma-L-Glutamyl-S-(hercyn-2-yl)-L-cysteine S-oxide. Hercynine + gamma-L-Glutamyl-L-cysteine + Oxygen <=> gamma-L-Glutamyl-S-(hercyn-2-yl)-L-cysteine S-oxide + H2O (R11013, EC 1.14.99.50). Catalysed by gamma-glutamyl hercynylcysteine S-oxide synthase: SACE_3825.
4. gamma-L-Glutamyl-S-(hercyn-2-yl)-L-cysteine S-oxide <=> S-(Hercyn-2-yl)-L-cysteine S-oxide. gamma-L-Glutamyl-S-(hercyn-2-yl)-L-cysteine S-oxide + H2O <=> S-(Hercyn-2-yl)-L-cysteine S-oxide + L-Glutamate (R11021, EC 3.5.1.118). Catalysed by gamma-glutamyl hercynylcysteine S-oxide hydrolase: cbiN (SACE_3824).
5. S-(Hercyn-2-yl)-L-cysteine S-oxide <=> Ergothioneine. Reaction R11023. No gene is listed for this step.

[Phenylalanine biosynthesis, chorismate => phenylpyruvate => phenylalanine (module M00024, partly present)]
1. Chorismate <=> Prephenate (R01715, EC 5.4.99.5). Catalysed by chorismate mutase: SACE_6683, aroH (SACE_7067).
2. Prephenate <=> Phenylpyruvate. Prephenate <=> Phenylpyruvate + H2O + CO2 (R01373, EC 4.2.1.51, 4.2.1.91). Catalysed by cyclohexadienyl dehydratase: pheC (SACE_1605); prephenate dehydratase: pheA (SACE_0152).
3. Phenylpyruvate <=> L-Phenylalanine. L-Phenylalanine + 2-Oxoglutarate <=> Phenylpyruvate + L-Glutamate (R00694, EC 2.6.1.1, 2.6.1.9). Catalysed by aspartate aminotransferase: aspC; histidinol-phosphate aminotransferase: hisC2, cobC, hisC-1.

[GABA (gamma-Aminobutyrate) shunt (module M00027, partly present)]
1. L-Glutamate <=> 4-Aminobutanoate. Reaction R00261. No gene is listed for this step.
2. 4-Aminobutanoate <=> Succinate semialdehyde. 4-Aminobutanoate + 2-Oxoglutarate <=> Succinate semialdehyde + L-Glutamate (R01648, EC 2.6.1.19). Catalysed by 4-aminobutyrate aminotransferase: SACE_3418, gabT2 (SACE_3766); 4-aminobutyrate aminotransferase / (S)-3-amino-2-methylpropionate transaminase / 5-aminovalerate transaminase: gabT (SACE_6022).
3. Succinate semialdehyde <=> Succinate. Succinate semialdehyde + NAD+ + H2O <=> Succinate + NADH + H+ (R00713, EC 1.2.1.16). Catalysed by succinate-semialdehyde dehydrogenase / glutarate-semialdehyde dehydrogenase: gabD3 (SACE_3767). Alternatively: Succinate semialdehyde + NADP+ + H2O <=> Succinate + NADPH + H+ (R00714, EC 1.2.1.16, 1.2.1.79). Catalysed by succinate-semialdehyde dehydrogenase / glutarate-semialdehyde dehydrogenase: gabD3.

[ADP-LDmanHep biosynthesis, sedoheptulose-7P => ADP-LDmanHep (module M00064, partly present)]
1. Sedoheptulose 7-phosphate <=> D-glycero-beta-D-manno-Heptose 7-phosphate (R05645, EC 5.3.1.28). Catalysed by D-sedoheptulose 7-phosphate isomerase: gmhA (SACE_3069), gmhA (SACE_3071), SACE_5570.
2. D-glycero-beta-D-manno-Heptose 7-phosphate <=> D-glycero-beta-D-manno-Heptose 1,7-bisphosphate. ATP + D-glycero-beta-D-manno-Heptose 7-phosphate <=> ADP + D-glycero-beta-D-manno-Heptose 1,7-bisphosphate (R05646, EC 2.7.1.167). Catalysed by D-beta-D-heptose 7-phosphate kinase / D-beta-D-heptose 1-phosphate adenosyltransferase: SACE_5569.
3. D-glycero-beta-D-manno-Heptose 1,7-bisphosphate <=> D-glycero-beta-D-manno-Heptose 1-phosphate. Reaction R05647. No gene is listed for this step.
4. D-glycero-beta-D-manno-Heptose 1-phosphate <=> ADP-D-glycero-beta-D-manno-heptose. ATP + D-glycero-beta-D-manno-Heptose 1-phosphate <=> Diphosphate + ADP-D-glycero-beta-D-manno-heptose (R05644, EC 2.7.7.70). Catalysed by D-beta-D-heptose 7-phosphate kinase / D-beta-D-heptose 1-phosphate adenosyltransferase: SACE_5569.
5. ADP-D-glycero-beta-D-manno-heptose <=> ADP-L-glycero-beta-D-manno-heptose. Reaction R05176. No gene is listed for this step.

[Histidine degradation, histidine => N-formiminoglutamate => glutamate (module M00045, partly present)]
1. L-Histidine <=> Urocanate. L-Histidine <=> Urocanate + Ammonia (R01168, EC 4.3.1.3). Catalysed by histidine ammonia-lyase: hutH2 (SACE_4848), hutH (SACE_6407).
2. Urocanate <=> 4-Imidazolone-5-propanoate. 4-Imidazolone-5-propanoate <=> Urocanate + H2O (R02914, EC 4.2.1.49). Catalysed by urocanate hydratase: hutU (SACE_6406).
3. 4-Imidazolone-5-propanoate <=> N-Formimino-L-glutamate. 4-Imidazolone-5-propanoate + H2O <=> N-Formimino-L-glutamate (R02288, EC 3.5.2.7). Catalysed by imidazolonepropionase: hutI (SACE_6403).
4. N-Formimino-L-glutamate <=> N-Formyl-L-glutamate. Reaction R02286. No gene is listed for this step.
5. N-Formyl-L-glutamate <=> L-Glutamate. Reaction R00525. No gene is listed for this step.

[Assimilatory sulfate reduction, sulfate => H2S (module M00176, partly present)]
1. Sulfate <=> Adenylyl sulfate. ATP + Sulfate <=> Diphosphate + Adenylyl sulfate (R00529, EC 2.7.7.4). Catalysed by sulfate adenylyltransferase subunit 1: cysN (SACE_1473), cysN (SACE_3531); sulfate adenylyltransferase subunit 2: cysD (SACE_1474), SACE_3530; sulfate adenylyltransferase: SACE_3527.
2. Adenylyl sulfate <=> 3'-Phosphoadenylyl sulfate. Reaction R00509. No gene is listed for this step.
3. 3'-Phosphoadenylyl sulfate <=> Sulfite. Thioredoxin + 3'-Phosphoadenylyl sulfate <=> Thioredoxin disulfide + Sulfite + Adenosine 3',5'-bisphosphate (R02021, EC 1.8.4.8). Catalysed by phosphoadenosine phosphosulfate reductase: cysH (SACE_1475).
4. Sulfite <=> Hydrogen sulfide. Hydrogen sulfide + 6 Oxidized ferredoxin + 3 H2O <=> Sulfite + 6 Reduced ferredoxin + 6 H+ (R00859, EC 1.8.7.1). Catalysed by sulfite reductase (ferredoxin): nirA (SACE_1476).

[Dihydrokalafungin biosynthesis, octaketide => dihydrokalafungin (module M00779, partly present)]
1. Octaketide bicyclic intermediate <=> (S)-Chiral alcohol. Octaketide bicyclic intermediate + NADPH + H+ <=> (S)-Chiral alcohol + NADP+ (R09306, EC 1.1.1.-). Catalysed by ketoreductase RED1: SACE_5408.
2. (S)-Chiral alcohol <=> (S)-Hemiketal (R09307). Catalysed by ketoreductase RED1: SACE_5408.
3. (S)-Hemiketal <=> (S)-DNPA. (S)-Hemiketal <=> (S)-DNPA + H2O (R09308, EC 4.2.1.-). Catalysed by ketoreductase RED1: SACE_5408; dehydratase: SACE_5375.
4. (S)-DNPA <=> 6-Deoxydihydrokalafungin. Reaction R06695. No gene is listed for this step.
5. 6-Deoxydihydrokalafungin => Dihydrokalafungin. Reaction R09314 then R05705 then R06696. No gene is listed for this step.

[Isoleucine biosynthesis, pyruvate => 2-oxobutanoate (module M00535, partly present)]
1. Pyruvate <=> (R)-2-Methylmalate. Reaction R07399. No gene is listed for this step.
2. (R)-2-Methylmalate <=> 2-Methylmaleate. (R)-2-Methylmalate <=> 2-Methylmaleate + H2O (R03896, EC 4.2.1.35). Catalysed by 3-isopropylmalate/(R)-2-methylmalate dehydratase large subunit: leuC; 3-isopropylmalate/(R)-2-methylmalate dehydratase small subunit: leuD.
3. 2-Methylmaleate <=> D-erythro-3-Methylmalate. 2-Methylmaleate + H2O <=> D-erythro-3-Methylmalate (R03898, EC 4.2.1.35). Catalysed by 3-isopropylmalate/(R)-2-methylmalate dehydratase large subunit: leuC; 3-isopropylmalate/(R)-2-methylmalate dehydratase small subunit: leuD.
4. D-erythro-3-Methylmalate <=> 2-Oxobutanoate. 2-Oxobutanoate + CO2 + NADH + H+ <=> D-erythro-3-Methylmalate + NAD+ (R00994, EC 1.1.1.85). Catalysed by 3-isopropylmalate dehydrogenase: leuB.

[dTDP-L-Rha biosynthesis, Glc-1P => dTDP-L-Rha (module M00793, partly present)]
1. D-Glucose 1-phosphate <=> dTDP-glucose. dTTP + D-Glucose 1-phosphate <=> Diphosphate + dTDP-glucose (R02328, EC 2.7.7.24). Catalysed by glucose-1-phosphate thymidylyltransferase: rfbA (SACE_6883).
2. dTDP-glucose <=> dTDP-4-oxo-6-deoxy-D-glucose. dTDP-glucose <=> dTDP-4-oxo-6-deoxy-D-glucose + H2O (R06513, EC 4.2.1.46). Catalysed by dTDP-glucose 4,6-dehydratase: SACE_5581, aveBII (SACE_6480).
3. dTDP-4-oxo-6-deoxy-D-glucose <=> dTDP-4-dehydro-beta-L-rhamnose. Reaction R06514. No gene is listed for this step.
4. dTDP-4-dehydro-beta-L-rhamnose <=> dTDP-L-rhamnose. dTDP-L-rhamnose + NADP+ <=> dTDP-4-dehydro-beta-L-rhamnose + NADPH + H+ (R02777, EC 1.1.1.133). Catalysed by dTDP-4-dehydrorhamnose reductase: rfbD (SACE_6479).

[Hydroxyproline degradation, trans-4-hydroxy-L-proline => 2-oxoglutarate (module M00948, partly present)]
1. Hydroxyproline <=> cis-4-Hydroxy-D-proline. Reaction R03296. No gene is listed for this step.
2. cis-4-Hydroxy-D-proline <=> 1-Pyrroline-4-hydroxy-2-carboxylate. cis-4-Hydroxy-D-proline + Acceptor <=> 1-Pyrroline-4-hydroxy-2-carboxylate + Reduced acceptor (R11428, EC 1.5.99.-). Catalysed by D-hydroxyproline dehydrogenase subunit beta: SACE_3248; D-hydroxyproline dehydrogenase subunit alpha: SACE_3250.
3. 1-Pyrroline-4-hydroxy-2-carboxylate <=> 2,5-Dioxopentanoate. 1-Pyrroline-4-hydroxy-2-carboxylate + H2O <=> 2,5-Dioxopentanoate + Ammonia (R02280, EC 3.5.4.22). Catalysed by 1-pyrroline-4-hydroxy-2-carboxylate deaminase: dapA1 (SACE_3251).
4. 2,5-Dioxopentanoate <=> 2-Oxoglutarate. 2,5-Dioxopentanoate + NADP+ + H2O <=> 2-Oxoglutarate + NADPH + H+ (R00264, EC 1.2.1.26, 1.2.1.3). Catalysed by aldehyde dehydrogenase (NAD+): aldA (SACE_1341), SACE_2895, thcA (SACE_2915), aldH (SACE_3880), SACE_3969, SACE_4926, SACE_6565; 2,5-dioxopentanoate dehydrogenase: SACE_0343.

[Thiamine salvage pathway, HMP/HET => TMP (module M00899, partly present)]
1. 5-(2-Hydroxyethyl)-4-methylthiazole <=> 4-Methyl-5-(2-phosphooxyethyl)thiazole. Reaction R04448. No gene is listed for this step.
2. New starting compound: 4-Amino-5-hydroxymethyl-2-methylpyrimidine <=> 4-Amino-2-methyl-5-(phosphooxymethyl)pyrimidine. ATP + 4-Amino-5-hydroxymethyl-2-methylpyrimidine <=> ADP + 4-Amino-2-methyl-5-(phosphooxymethyl)pyrimidine (R03471, EC 2.7.1.49). Catalysed by hydroxymethylpyrimidine/phosphomethylpyrimidine kinase: thiD.
3. 4-Amino-2-methyl-5-(phosphooxymethyl)pyrimidine <=> 4-Amino-5-hydroxymethyl-2-methylpyrimidine diphosphate. Reaction R04509 (thiD), as in step 7 of module M00895.
4. 4-Amino-5-hydroxymethyl-2-methylpyrimidine diphosphate + 4-Methyl-5-(2-phosphooxyethyl)thiazole <=> Thiamin monophosphate. 4-Amino-5-hydroxymethyl-2-methylpyrimidine diphosphate + 4-Methyl-5-(2-phosphooxyethyl)thiazole <=> Diphosphate + Thiamin monophosphate (R03223, EC 2.5.1.3). Catalysed by thiamine-phosphate pyrophosphorylase: thiE.

[GABA biosynthesis, eukaryotes, putrescine => GABA (module M00135, partly present)]
1. Putrescine <=> N-Acetylputrescine. Reaction R01156. No gene is listed for this step.
2. N-Acetylputrescine <=> N4-Acetylaminobutanal. N-Acetylputrescine + H2O + Oxygen <=> N4-Acetylaminobutanal + Ammonia + Hydrogen peroxide (R04025, EC 1.4.3.4). Catalysed by monoamine oxidase: aofH (SACE_4116), SACE_4854.
3. N4-Acetylaminobutanal <=> 4-Acetamidobutanoate. N4-Acetylaminobutanal + NAD+ + H2O <=> 4-Acetamidobutanoate + NADH + H+ (R05050, EC 1.2.1.3). Catalysed by aldehyde dehydrogenase (NAD+): aldA, SACE_2895, thcA, aldH, SACE_3969, SACE_4926, SACE_6565.
4. 4-Acetamidobutanoate <=> 4-Aminobutanoate. Reaction R01987. No gene is listed for this step.

[Acylglycerol degradation (module M00098, partly present)]
1. Triacylglycerol <=> 1,2-Diacyl-sn-glycerol. Triacylglycerol + H2O <=> 1,2-Diacyl-sn-glycerol + Fatty acid (R02250, EC 3.1.1.3). Catalysed by triacylglycerol lipase: SACE_0083, lpsA1 (SACE_5200).
2. 1,2-Diacyl-sn-glycerol <=> 1-Acylglycerol. 1,2-Diacyl-sn-glycerol + H2O <=> 1-Acylglycerol + Fatty acid (R02687, EC 3.1.1.3). Catalysed by triacylglycerol lipase: SACE_0083, lpsA1.
3. 1-Acylglycerol <=> Glycerol. Reaction R01351. No gene is listed for this step.

[Neocarzinostatin naphthoate moiety biosynthesis, malonyl-CoA => 2-hydroxy-5-methyl-1-naphthoate => 2-hydroxy-7-methoxy-5-methyl-1-naphthoyl-CoA (module M00830, partly present)]
1. Malonyl-CoA <=> 2-Hydroxy-5-methyl-1-naphthoate. Acetyl-CoA + 5 Malonyl-CoA + 2 NADPH + 2 H+ <=> 2-Hydroxy-5-methyl-1-naphthoate + 6 CoA + 5 CO2 + 3 H2O + 2 NADP+ (R11125, EC 2.3.1.237). Catalysed by neocarzinostatin naphthoate synthase: SACE_5532.
2. 2-Hydroxy-5-methyl-1-naphthoate <=> 2,7-Dihydroxy-5-methyl-1-naphthoate. Reaction R10796. No gene is listed for this step.
3. 2,7-Dihydroxy-5-methyl-1-naphthoate <=> 2-Hydroxy-7-methoxy-5-methyl-1-naphthoate. S-Adenosyl-L-methionine + 2,7-Dihydroxy-5-methyl-1-naphthoate <=> S-Adenosyl-L-homocysteine + 2-Hydroxy-7-methoxy-5-methyl-1-naphthoate (R10963, EC 2.1.1.303). Catalysed by 2,7-dihydroxy-5-methyl-1-naphthoate 7-O-methyltransferase: SACE_4650.
4. 2-Hydroxy-7-methoxy-5-methyl-1-naphthoate <=> 2-Hydroxy-7-methoxy-5-methyl-1-naphthoyl-CoA. Reaction R10771. No gene is listed for this step.

[Zeaxanthin biosynthesis, lycopene => beta-carotene => zeaxanthin (module M01045, partly present)]
1. Lycopene <=> gamma-Carotene (R05341, EC 5.5.1.19). Catalysed by lycopene beta-cyclase: SACE_2184.
2. gamma-Carotene <=> beta-Carotene (R03824, EC 5.5.1.19). Catalysed by lycopene beta-cyclase: SACE_2184.
3. beta-Carotene => beta-Cryptoxanthin. Reaction R07558. No gene is listed for this step.
4. beta-Cryptoxanthin => Zeaxanthin. Reaction R07559. No gene is listed for this step.

[Further reactions]
* Acetoacetyl-[acp] <=> (3R)-3-Hydroxybutanoyl-[acyl-carrier protein]. (3R)-3-Hydroxybutanoyl-[acyl-carrier protein] + NADP+ <=> Acetoacetyl-[acp] + NADPH + H+ (R04533, EC 1.1.1.100). Catalysed by 3-oxoacyl-[acyl-carrier protein] reductase: SACE_2206, fabG (SACE_2735), fabG (SACE_3681), SACE_4805, fabG3 (SACE_5381), fabG (SACE_7303).
* Butyryl-[acp] + Malonyl-[acyl-carrier protein] <=> 3-Oxohexanoyl-[acp]. Butyryl-[acp] + Malonyl-[acyl-carrier protein] <=> 3-Oxohexanoyl-[acp] + CO2 + Acyl-carrier protein (R04952, EC 2.3.1.179). Catalysed by 3-oxoacyl-[acyl-carrier-protein] synthase II: fabF, SACE_2968, SACE_4133, pteA1, SACE_5946.
* 3-Oxohexanoyl-[acp] <=> (3R)-3-Hydroxyhexanoyl-[acyl-carrier protein]. (3R)-3-Hydroxyhexanoyl-[acyl-carrier protein] + NADP+ <=> 3-Oxohexanoyl-[acp] + NADPH + H+ (R04953, EC 1.1.1.100). Catalysed by 3-oxoacyl-[acyl-carrier protein] reductase: SACE_2206, fabG, SACE_4805, fabG3.
